Cardiolipin Biosynthesis CL(i-12:0/a-13:0/i-20:0/23:0) (SMP0589361)

Organism: Rattus norvegicus
Category: Metabolite Pathway / Metabolic
Propagated by homology from SMP0357294

Description:
Cardiolipin (CL) is an important component of the inner mitochondrial membrane where it constitutes about 20% of the total lipid composition. It is essential for the optimal function of numerous enzymes that are involved in mitochondrial energy metabolism (Wikipedia). Cardiolipin biosynthesis occurs mainly in the mitochondria, but there also exists an alternative synthesis route for CDP-diacylglycerol that takes place in the endoplasmic reticulum. This second route may supplement this pathway. All membrane-localized enzymes are coloured dark green in the image. First, dihydroxyacetone phosphate (or glycerone phosphate) from glycolysis is used by the cytosolic enzyme glycerol-3-phosphate dehydrogenase [NAD(+)] to synthesize sn-glycerol 3-phosphate. Second, the mitochondrial outer membrane enzyme glycerol-3-phosphate acyltransferase esterifies an acyl-group to the sn-1 position of sn-glycerol 3-phosphate to form 1-acyl-sn-glycerol 3-phosphate (lysophosphatidic acid or LPA). Third, the enzyme 1-acyl-sn-glycerol-3-phosphate acyltransferase converts LPA into phosphatidic acid (PA or 1,2-diacyl-sn-glycerol 3-phosphate) by esterifying an acyl-group to the sn-2 position of the glycerol backbone. PA is then transferred to the inner mitochondrial membrane to continue cardiolipin synthesis. Fourth, magnesium-dependent phosphatidate cytidylyltransferase catalyzes the conversion of PA into CDP-diacylglycerol. Fifth, CDP-diacylglycerol--glycerol-3-phosphate 3-phosphatidyltransferase synthesizes phosphatidylglycerophosphate (PGP). Sixth, phosphatidylglycerophosphatase and protein-tyrosine phosphatase dephosphorylates PGP to form phosphatidylglycerol (PG). Last, cardiolipin synthase catalyzes the synthesis of cardiolipin by transferring a phosphatidyl group from a second CDP-diacylglycerol to PG. It requires a divalent metal cation cofactor.

References:
PMID 15057822, PMID 22673903, PMID 15489334, PMID 15632090